nanno_CCMP537_no_underscores (svooss/iSO1949_N_oceanica-GEM): Polyamine metabolism
Organism: an organism or community that the file does not name
6 reactions and 4 genes.

reaction | equation | compartment | EC | gene rule | PMID
ABOR: 4-Aminobutyraldehyde:NAD+ oxidoreductase | 4-Aminobutanal + H2O + NADP+ -> 4-Aminobutanoate + 2 H+ + NADPH | mitochondrion | 1.2.1, 1.2.1.3 | evm.model.NODE_13267_length_38606_cov_34.764957.8 | -
AGDIn: agmatine deiminase, nucleus | Agmatine + H+ + H2O -> N-carbamoylputrescine + Ammonium | nucleus | 3.5.3.12 | NSV4U007454.m.25632 | -
ARDC: arginine decarboxylase, mitochondrial | L-Arginine + H+ -> Agmatine + CO2 | mitochondrion | - | NSV4U000484.m.14863 | -
AGDI: agmatine deiminase, mitochondria | Agmatine + H+ + H2O -> N-carbamoylputrescine + Ammonium | mitochondrion | 3.5.3.12 | NSV4U007454.m.25632 | -
ORDC: ornithine decarboxylase | H+ + L-Ornithine -> CO2 + Putrescine | cytoplasm | - | evm.model.NODE_16671_length_8671_cov_46.843731.2 | -
ORDCh: ornithine decarboxylase, chloroplast | H+ + L-Ornithine -> CO2 + Putrescine | H | 4.1.1.17 | evm.model.NODE_16671_length_8671_cov_46.843731.2 | -